Sulfur cycle - Candidatus Brocadia pituitae
KEGG pathway bpit01320
Organism: Candidatus Brocadia pituitae (Prokaryotes > Bacteria > Planctomycetota > Brocadia)
The steps and any description are KEGG's general ones. This genome's genes are matched to them by orthology.
Class: Pathway map

Sulfur is one of the six most common chemical elements CHNOPS that constitute living organisms. This map shows a biogeochemical cycle of sulfur compounds and how different microorganisms are responsible for chemical transformations under different environments including atmospheric, hydrospheric and lithospheric environments. Details of chemical reactions and responsible enzymes are shown in map00920 for Sulfur metabolism. Here chemical transformations are represented by KEGG modules, including sulfur reduction from elemental sulfur to hydrogen sulfide by sulfur-reducing bacteria and archaea, sulfide oxidation from hydrogen sulfide to elemental sulfur by sulfur-oxidizing phototrophs, sulfur oxidataion from thiosulfate to sulfate by sulfur-oxidizing chemotrophs, dissimilatory sulfate reduction by sulfate-reducing bacteria and archaea, and assimilatory sulfate reduction by both prokaryotes and eukaryotes excluding animals.

Assimilatory sulfate reduction, sulfate => H2S (module M00176, partly present)
(1) Sulfate => Adenylyl sulfate. ATP + Sulfate <=> Diphosphate + Adenylyl sulfate (R00529, EC 2.7.7.4). Catalysed by sulfate adenylyltransferase: BPIT_06980.
(2) Adenylyl sulfate => 3'-Phosphoadenylyl sulfate. ATP + Adenylyl sulfate <=> ADP + 3'-Phosphoadenylyl sulfate (R00509, EC 2.7.1.25). Catalysed by adenylylsulfate kinase: BPIT_11560, BPIT_16210.
(3) 3'-Phosphoadenylyl sulfate => Sulfite. Thioredoxin + 3'-Phosphoadenylyl sulfate <=> Thioredoxin disulfide + Sulfite + Adenosine 3',5'-bisphosphate (R02021, EC 1.8.4.8). Catalysed by phosphoadenosine phosphosulfate reductase: BPIT_14020.
(4) Sulfite => Hydrogen sulfide. Reaction R00858 or R00859. No gene is listed for this step.

Further reactions
Adenylyl sulfate => Sulfite. AMP + Sulfite + FAD <=> Adenylyl sulfate + FADH2 (R08553, EC 1.8.99.2). Catalysed by adenylylsulfate reductase, subunit A: BPIT_07000; adenylylsulfate reductase, subunit B: BPIT_06990.
Hydrogen sulfide => L-Cysteine. O-Acetyl-L-serine + Hydrogen sulfide <=> L-Cysteine + Acetate (R00897, EC 2.5.1.47). Catalysed by cysteine synthase: BPIT_26040.

Modules complete in this genome
Cysteine biosynthesis, serine => cysteine (M00021)
